Pathway: Nucleotide metabolism - Streptomyces collinus
KEGG pathway sci01232
Organism: Streptomyces collinus (Prokaryotes > Bacteria > Actinomycetota > Streptomyces)
The steps and any description are KEGG's general ones. This genome's genes are matched to them by orthology.
Only part of this genome's gene assignments is listed here.
Class: Pathway map

## Deoxyribonucleotide biosynthesis, ADP/GDP/CDP/UDP => dATP/dGTP/dCTP/dUTP (module M00053, complete in this genome)
Step 1: ADP => dADP. dADP + Thioredoxin disulfide + H2O <=> Thioredoxin + ADP (R02017, EC 1.17.4.1). Catalysed by ribonucleoside-diphosphate reductase alpha chain: B446_24630, B446_27165; ribonucleoside-diphosphate reductase beta chain: B446_24625.
Step 2: dADP <=> dATP. ATP + dADP <=> ADP + dATP (R01137, EC 2.7.4.6). Catalysed by nucleoside-diphosphate kinase: ndk (B446_13840).
Step 3: New starting compound: GDP => dGDP. dGDP + Thioredoxin disulfide + H2O <=> GDP + Thioredoxin (R02019, EC 1.17.4.1). Catalysed by ribonucleoside-diphosphate reductase alpha chain: B446_24630, B446_27165; ribonucleoside-diphosphate reductase beta chain: B446_24625.
Step 4: dGDP <=> dGTP. ATP + dGDP <=> ADP + dGTP (R01857, EC 2.7.4.6). Catalysed by nucleoside-diphosphate kinase: ndk.
Step 5: New starting compound: CDP => dCDP. dCDP + Thioredoxin disulfide + H2O <=> Thioredoxin + CDP (R02024, EC 1.17.4.1). Catalysed by ribonucleoside-diphosphate reductase alpha chain: B446_24630, B446_27165; ribonucleoside-diphosphate reductase beta chain: B446_24625.
Step 6: dCDP <=> dCTP. ATP + dCDP <=> ADP + dCTP (R02326, EC 2.7.4.6). Catalysed by nucleoside-diphosphate kinase: ndk.
Step 7: New starting compound: UDP <=> dUDP. dUDP + Thioredoxin disulfide + H2O <=> Thioredoxin + UDP (R02018, EC 1.17.4.1). Catalysed by ribonucleoside-diphosphate reductase alpha chain: B446_24630, B446_27165; ribonucleoside-diphosphate reductase beta chain: B446_24625.
Step 8: dUDP <=> dUTP. ATP + dUDP <=> ADP + dUTP (R02331, EC 2.7.4.6). Catalysed by nucleoside-diphosphate kinase: ndk.

## Pyrimidine deoxyribonucleotide biosynthesis, UDP => dTTP (module M00938, complete in this genome)
Step 1: UDP <=> dUDP. Reaction R02018 (B446_24630, B446_27165, B446_24625), as in step 7 of module M00053.
Step 2: dUDP <=> dUTP. Reaction R02331 (ndk), as in step 8 of module M00053.
Step 3: dUTP => dUMP. dUTP + H2O <=> dUMP + Diphosphate (R02100, EC 3.6.1.23). Catalysed by dUTP diphosphatase: dut (B446_27460).
Step 4: dUMP => dTMP. 5,10-Methylenetetrahydrofolate + dUMP + NADPH + H+ <=> Tetrahydrofolate + dTMP + NADP+ (R06613, EC 2.1.1.148). Catalysed by thymidylate synthase (FAD): thyX (B446_26860).
Step 5: dTMP => dTDP. ATP + dTMP <=> ADP + dTDP (R02094, EC 2.7.4.9). Catalysed by dTMP kinase: B446_20530, B446_27575.
Step 6: dTDP <=> dTTP. ATP + dTDP <=> ADP + dTTP (R02093, EC 2.7.4.6). Catalysed by nucleoside-diphosphate kinase: ndk.

## Guanine ribonucleotide biosynthesis, IMP => GDP,GTP (module M00050, complete in this genome)
Step 1: IMP => Xanthosine 5'-phosphate. IMP + NAD+ + H2O <=> Xanthosine 5'-phosphate + NADH + H+ (R01130, EC 1.1.1.205). Catalysed by IMP dehydrogenase: B446_22385, B446_22390.
Step 2: Xanthosine 5'-phosphate => GMP. ATP + Xanthosine 5'-phosphate + Ammonia <=> AMP + Diphosphate + GMP (R01230, EC 6.3.5.2). Catalysed by GMP synthase (glutamine-hydrolysing): guaA (B446_22455). Alternatively: ATP + Xanthosine 5'-phosphate + L-Glutamine + H2O <=> AMP + Diphosphate + GMP + L-Glutamate (R01231, EC 6.3.5.2). Catalysed by GMP synthase (glutamine-hydrolysing): guaA.
Step 3: GMP <=> GDP. ATP + GMP <=> ADP + GDP (R00332, EC 2.7.4.8). Catalysed by guanylate kinase: gmk (B446_07640), B446_35558.
Step 4: GDP <=> GTP. ATP + GDP <=> ADP + GTP (R00330, EC 2.7.4.6). Catalysed by nucleoside-diphosphate kinase: ndk.

## Pyrimidine ribonucleotide biosynthesis, UMP => UDP/UTP,CDP/CTP (module M00052, complete in this genome)
Step 1: UMP <=> UDP. ATP + UMP <=> ADP + UDP (R00158, EC 2.7.4.22). Catalysed by uridylate kinase: pyrH (B446_26395).
Step 2: UDP <=> UTP. ATP + UDP <=> ADP + UTP (R00156, EC 2.7.4.6). Catalysed by nucleoside-diphosphate kinase: ndk.
Step 3: UTP => CTP. ATP + UTP + Ammonia <=> ADP + Orthophosphate + CTP (R00571, EC 6.3.4.2). Catalysed by CTP synthase: pyrG (B446_09190). Alternatively: ATP + UTP + L-Glutamine + H2O <=> ADP + Orthophosphate + CTP + L-Glutamate (R00573, EC 6.3.4.2). Catalysed by CTP synthase: pyrG.
Step 4: CTP <=> CDP. ATP + CDP <=> ADP + CTP (R00570, EC 2.7.4.6). Catalysed by nucleoside-diphosphate kinase: ndk.

## Adenine ribonucleotide degradation, AMP => Urate (module M00958, complete in this genome)
Step 1: AMP => IMP. Reaction R00181.
Step 2: IMP => Inosine. IMP + H2O <=> Inosine + Orthophosphate (R01126, EC 3.1.3.5). Catalysed by 5'-nucleotidase: B446_18040; 5'-nucleotidase: B446_14945.
Step 3: From the substrate of step 1: AMP => Adenosine. AMP + H2O <=> Adenosine + Orthophosphate (R00183, EC 3.1.3.5). Catalysed by 5'-nucleotidase: B446_18040; 5'-nucleotidase: B446_14945.
Step 4: Adenosine => Inosine. Adenosine + H2O <=> Inosine + Ammonia (R01560, EC 3.5.4.4). Catalysed by adenosine deaminase: B446_04510, B446_21940, B446_22990; purine-nucleoside/S-methyl-5'-thioadenosine phosphorylase / adenosine deaminase: B446_10915.
Step 5: Inosine <=> Hypoxanthine. Inosine + Orthophosphate <=> Hypoxanthine + alpha-D-Ribose 1-phosphate (R01863, EC 2.4.2.1). Catalysed by purine-nucleoside phosphorylase: B446_23065; purine-nucleoside/S-methyl-5'-thioadenosine phosphorylase / adenosine deaminase: B446_10915.
Step 6: Hypoxanthine => Xanthine. Hypoxanthine + NAD+ + H2O <=> Xanthine + NADH + H+ (R01768, EC 1.17.1.4). Catalysed by xanthine dehydrogenase YagR molybdenum-binding subunit: B446_31325; xanthine dehydrogenase YagS FAD-binding subunit: B446_31320; xanthine dehydrogenase YagT iron-sulfur-binding subunit: B446_31315.
Step 7: Xanthine => Urate. Xanthine + NAD+ + H2O <=> Urate + NADH + H+ (R02103, EC 1.17.1.4). Catalysed by xanthine dehydrogenase YagR molybdenum-binding subunit: B446_31325; xanthine dehydrogenase YagS FAD-binding subunit: B446_31320; xanthine dehydrogenase YagT iron-sulfur-binding subunit: B446_31315.

## Adenine ribonucleotide biosynthesis, IMP => ADP,ATP (module M00049, complete in this genome)
Step 1: IMP => N6-(1,2-Dicarboxyethyl)-AMP. GTP + IMP + L-Aspartate <=> GDP + Orthophosphate + N6-(1,2-Dicarboxyethyl)-AMP (R01135, EC 6.3.4.4). Catalysed by adenylosuccinate synthase: B446_20110.
Step 2: N6-(1,2-Dicarboxyethyl)-AMP => AMP. N6-(1,2-Dicarboxyethyl)-AMP <=> Fumarate + AMP (R01083, EC 4.3.2.2). Catalysed by adenylosuccinate lyase: B446_06570.
Step 3: AMP <=> ADP. ATP + AMP <=> 2 ADP (R00127, EC 2.7.4.3). Catalysed by adenylate kinase: adk (B446_22160).
Step 4: ADP <=> ATP. ATP + NDP <=> ADP + Nucleoside triphosphate (R00331, EC 2.7.4.6). Catalysed by nucleoside-diphosphate kinase: ndk.

## Guanine ribonucleotide degradation, GMP => Urate (module M00959, partly present)
Step 1: GMP => Guanosine. GMP + H2O <=> Guanosine + Orthophosphate (R01227, EC 3.1.3.5). Catalysed by 5'-nucleotidase: B446_18040; 5'-nucleotidase: B446_14945.
Step 2: Guanosine <=> Guanine. Guanosine + Orthophosphate <=> Guanine + alpha-D-Ribose 1-phosphate (R02147, EC 2.4.2.1). Catalysed by purine-nucleoside phosphorylase: B446_23065; purine-nucleoside/S-methyl-5'-thioadenosine phosphorylase / adenosine deaminase: B446_10915.
Step 3: Guanine => Xanthine. Reaction R01676.
Step 4: Xanthine => Urate. Reaction R02103 (B446_31325, B446_31320, B446_31315), as in step 7 of module M00958.

## Further reactions
* Adenine <=> AMP. AMP + Diphosphate <=> Adenine + 5-Phospho-alpha-D-ribose 1-diphosphate (R00190, EC 2.4.2.7). Catalysed by adenine phosphoribosyltransferase: B446_07810.
* Adenine => Hypoxanthine. Adenine + H2O <=> Hypoxanthine + Ammonia (R01244, EC 3.5.4.2). Catalysed by adenine deaminase: B446_13155.
* Hypoxanthine => IMP. IMP + Diphosphate <=> Hypoxanthine + 5-Phospho-alpha-D-ribose 1-diphosphate (R01132, EC 2.4.2.8). Catalysed by hypoxanthine phosphoribosyltransferase: B446_20690.
* GMP => IMP. IMP + Ammonia + NADP+ <=> GMP + NADPH + H+ (R01134, EC 1.7.1.7). Catalysed by GMP reductase: B446_07580.
* dGTP => Deoxyguanosine. dGTP + H2O <=> Deoxyguanosine + Triphosphate (R01856, EC 3.1.5.1). Catalysed by dGTPase: B446_12725.
* dGMP => Deoxyguanosine. dGMP + H2O <=> Deoxyguanosine + Orthophosphate (R01968, EC 3.1.3.5). Catalysed by 5'-nucleotidase: B446_18040; 5'-nucleotidase: B446_14945.
* Deoxyguanosine <=> Guanine. Deoxyguanosine + Orthophosphate <=> Guanine + 2-Deoxy-D-ribose 1-phosphate (R01969, EC 2.4.2.1). Catalysed by purine-nucleoside phosphorylase: B446_23065.
* Guanine => GMP. GMP + Diphosphate <=> Guanine + 5-Phospho-alpha-D-ribose 1-diphosphate (R01229, EC 2.4.2.8). Catalysed by hypoxanthine phosphoribosyltransferase: B446_20690.
* dGMP <=> dGDP. ATP + dGMP <=> ADP + dGDP (R02090, EC 2.7.4.8). Catalysed by guanylate kinase: gmk, B446_35558.
* Cytosine => Uracil. Cytosine + H2O <=> Uracil + Ammonia (R00974, EC 3.5.4.1). Catalysed by cytosine/creatinine deaminase: B446_21900; cytosine/creatinine deaminase: B446_21330.
* Uracil => UMP. UMP + Diphosphate <=> Uracil + 5-Phospho-alpha-D-ribose 1-diphosphate (R00966, EC 2.4.2.9). Catalysed by uracil phosphoribosyltransferase: upp (B446_18510); pyrimidine operon attenuation protein / uracil phosphoribosyltransferase: B446_07685.
* UMP => Uridine. UMP + H2O <=> Uridine + Orthophosphate (R00963, EC 3.1.3.5). Catalysed by 5'-nucleotidase: B446_18040; 5'-nucleotidase: B446_14945.
* Uridine => UMP. ATP + Uridine <=> ADP + UMP (R00964, EC 2.7.1.48). Catalysed by uridine kinase: B446_01810, B446_33480.
* Uridine => UMP. GTP + Uridine <=> GDP + UMP (R00968, EC 2.7.1.48). Catalysed by uridine kinase: B446_01810, B446_33480.
* CMP => Cytidine. CMP + H2O <=> Cytidine + Orthophosphate (R00511, EC 3.1.3.5). Catalysed by 5'-nucleotidase: B446_18040; 5'-nucleotidase: B446_14945.
* Cytidine => CMP. ATP + Cytidine <=> ADP + CMP (R00513, EC 2.7.1.48). Catalysed by uridine kinase: B446_01810, B446_33480.
* CMP <=> CDP. ATP + CMP <=> ADP + CDP (R00512, EC 2.7.4.25). Catalysed by CMP/dCMP kinase: cmk (B446_09125).
* Cytidine => CMP. GTP + Cytidine <=> GDP + CMP (R00517, EC 2.7.1.48). Catalysed by uridine kinase: B446_01810, B446_33480.
* Cytidine => Uridine. Cytidine + H2O <=> Uridine + Ammonia (R01878, EC 3.5.4.5). Catalysed by cytidine deaminase: B446_22940.
* dUMP => dUDP. ATP + dUMP <=> ADP + dUDP (R02098, EC 2.7.4.9). Catalysed by dTMP kinase: B446_20530, B446_27575.
* dUMP => Deoxyuridine. dUMP + H2O <=> Deoxyuridine + Orthophosphate (R02102, EC 3.1.3.5). Catalysed by 5'-nucleotidase: B446_18040; 5'-nucleotidase: B446_14945.
* Deoxyuridine => dUMP. ATP + Deoxyuridine <=> ADP + dUMP (R02099, EC 2.7.1.21). Catalysed by thymidine kinase: B446_27380.
* dCMP => Deoxycytidine. dCMP + H2O <=> Deoxycytidine + Orthophosphate (R01664, EC 3.1.3.5). Catalysed by 5'-nucleotidase: B446_18040; 5'-nucleotidase: B446_14945.
* dCMP <=> dCDP. ATP + dCMP <=> ADP + dCDP (R01665, EC 2.7.4.25). Catalysed by CMP/dCMP kinase: cmk.
* Deoxycytidine => Deoxyuridine. Deoxycytidine + H2O <=> Deoxyuridine + Ammonia (R02485, EC 3.5.4.5). Catalysed by cytidine deaminase: B446_22940.
* dCTP => dUTP. dCTP + H2O <=> dUTP + Ammonia (R02325, EC 3.5.4.13). Catalysed by dCTP deaminase: dcd (B446_19885).
* dTMP => Thymidine. dTMP + H2O <=> Thymidine + Orthophosphate (R01569, EC 3.1.3.5). Catalysed by 5'-nucleotidase: B446_18040; 5'-nucleotidase: B446_14945.
* Thymidine => dTMP. ATP + Thymidine <=> ADP + dTMP (R01567, EC 2.7.1.21). Catalysed by thymidine kinase: B446_27380.
* Thymidine <=> Thymine. Thymidine + Orthophosphate <=> Thymine + 2-Deoxy-D-ribose 1-phosphate (R01570, EC 2.4.2.4). Catalysed by thymidine phosphorylase: deoA (B446_22945).
* dTTP => dTMP. dTTP + H2O <=> dTMP + Diphosphate (R11323, EC 3.6.1.-). Catalysed by nucleoside triphosphate pyrophosphatase: B446_23095.
* Adenosine <=> AMP. ATP + Adenosine <=> ADP + AMP (R00185, EC 2.7.1.20). Catalysed by adenosine kinase: B446_11295.
* Adenosine <=> Adenine. Adenosine + Orthophosphate <=> Adenine + alpha-D-Ribose 1-phosphate (R01561, EC 2.4.2.1). Catalysed by purine-nucleoside phosphorylase: B446_23065; purine-nucleoside/S-methyl-5'-thioadenosine phosphorylase / adenosine deaminase: B446_10915.
* Xanthine => Xanthosine 5'-phosphate. Xanthosine 5'-phosphate + Diphosphate <=> Xanthine + 5-Phospho-alpha-D-ribose 1-diphosphate (R02142, EC 2.4.2.8). Catalysed by hypoxanthine phosphoribosyltransferase: B446_20690.
* Xanthosine 5'-phosphate => Xanthosine. Xanthosine 5'-phosphate + H2O <=> Xanthosine + Orthophosphate (R02719, EC 3.1.3.5). Catalysed by 5'-nucleotidase: B446_18040; 5'-nucleotidase: B446_14945.
* Xanthosine <=> Xanthine. Xanthosine + Orthophosphate <=> Xanthine + alpha-D-Ribose 1-phosphate (R02297, EC 2.4.2.1). Catalysed by purine-nucleoside phosphorylase: B446_23065.
* UTP => UMP. UTP + H2O <=> UMP + Diphosphate (R00662, EC 3.6.1.-). Catalysed by nucleoside triphosphate pyrophosphatase: B446_23095.
* CTP => CMP. CTP + H2O <=> CMP + Diphosphate (R00515, EC 3.6.1.-). Catalysed by nucleoside triphosphate pyrophosphatase: B446_23095.
* XTP => Xanthosine 5'-phosphate. XTP + H2O <=> Xanthosine 5'-phosphate + Diphosphate (R02720, EC 3.6.1.66). Catalysed by XTP/dITP diphosphohydrolase: B446_15105.
* dIDP <=> dITP. ATP + dIDP <=> ADP + dITP (R03530, EC 2.7.4.6). Catalysed by nucleoside-diphosphate kinase: ndk.
* dITP => 2'-Deoxyinosine 5'-phosphate. dITP + H2O <=> 2'-Deoxyinosine 5'-phosphate + Diphosphate (R03531, EC 3.6.1.66). Catalysed by XTP/dITP diphosphohydrolase: B446_15105.
* 2'-Deoxyinosine 5'-phosphate => Deoxyinosine. 2'-Deoxyinosine 5'-phosphate + H2O <=> Deoxyinosine + Orthophosphate (R12958, EC 3.1.3.5). Catalysed by 5'-nucleotidase: B446_18040; 5'-nucleotidase: B446_14945.
* Deoxyinosine <=> Hypoxanthine. Deoxyinosine + Orthophosphate <=> Hypoxanthine + 2-Deoxy-D-ribose 1-phosphate (R02748, EC 2.4.2.1). Catalysed by purine-nucleoside phosphorylase: B446_23065.
* IDP <=> ITP. ATP + IDP <=> ADP + ITP (R00722, EC 2.7.4.6). Catalysed by nucleoside-diphosphate kinase: ndk.
* dAMP <=> dADP. ATP + dAMP <=> ADP + dADP (R01547, EC 2.7.4.3). Catalysed by adenylate kinase: adk.
* dAMP => Deoxyadenosine. dAMP + H2O <=> Deoxyadenosine + Orthophosphate (R02088, EC 3.1.3.5). Catalysed by 5'-nucleotidase: B446_18040; 5'-nucleotidase: B446_14945.
* Deoxyadenosine => Deoxyinosine. Deoxyadenosine + H2O <=> Deoxyinosine + Ammonia (R02556, EC 3.5.4.4). Catalysed by adenosine deaminase: B446_04510, B446_21940, B446_22990.
* Deoxyadenosine <=> Adenine. Deoxyadenosine + Orthophosphate <=> Adenine + 2-Deoxy-D-ribose 1-phosphate (R02557, EC 2.4.2.1). Catalysed by purine-nucleoside phosphorylase: B446_23065.

## Modules complete in this genome
* Adenine ribonucleotide biosynthesis, IMP => ADP,ATP (M00049)
* Guanine ribonucleotide biosynthesis, IMP => GDP,GTP (M00050)
* Pyrimidine ribonucleotide biosynthesis, UMP => UDP/UTP,CDP/CTP (M00052)
* Deoxyribonucleotide biosynthesis, ADP/GDP/CDP/UDP => dATP/dGTP/dCTP/dUTP (M00053)
* Pyrimidine deoxyribonucleotide biosynthesis, UDP => dTTP (M00938)
* Adenine ribonucleotide degradation, AMP => Urate (M00958)
